One subsystem of Model Exported from COBRA Toolbox (hongzhonglu/yeast_GEM_multi_omics_analysis), a genome-scale metabolic model of Saccharomyces cerevisiae S288C: 5 reactions and 8 genes.

reaction | equation | compartment | EC | gene rule | PMID
phenylpyruvate decarboxylase | H+ + keto-phenylpyruvate => CO2 + phenylacetaldehyde | cytoplasm | - | ARO10 [YDR380W] | -
aldehyde dehydrogenase (2-phenylethanol, NAD) | H+ + NADH + phenylacetaldehyde => 2-phenylethanol + NAD | cytoplasm | - | ADH5 [YBR145W] or SFA1 [YDL168W] or ADH1 [YOL086C] | -
aldehyde dehydrogenase (2-phenylethanol, NADP) | H+ + NADPH + phenylacetaldehyde => 2-phenylethanol + NADP(+) | cytoplasm | - | ADH7 [YCR105W] or ADH6 [YMR318C] | -
aldehyde dehydrogenase (phenylacetaldehyde, NAD) | H2O + NAD + phenylacetaldehyde => 2 H+ + NADH + phenylacetic acid | cytoplasm | - | ALD3 [YMR169C] or ALD2 [YMR170C] | -
R06790 | H+ + phenylacetic acid => 4-hydroxyphenyl acetate | cytoplasm | - | - | -

Subsystem: Phenylalanine metabolism